KBase model GCF_000013145.1: Porphyrin and chlorophyll metabolism
Organism: Ehrlichia chaffeensis str. Arkansas
19 reactions and 8 genes.
The model file names no subsystems; reactions are grouped by the subsystem or pathway that their identifiers have in BiGG, VMH, KEGG or MetaCyc, so a group may be only a fragment of its pathway.

1. Uroporphyrinogen I carboxy-lyase, EC 4.1.1.37
   4 H+ + UroporphyrinogenI ⇌ 4 CO2 + CoproporphyrinogenI  (cytosol)
   Genes: ECH_RS00160

2. L-Glutamate:tRNA(Glu) ligase (AMP-forming), EC 6.1.1.17, 6.1.1.24
   ATP + L-Glutamate + tRNA-Glu → PPi + AMP + H+ + L-Glutamyl-tRNA-Glu  (cytosol)
   Genes: ECH_RS02525

3. 5-aminolevulinate hydro-lyase (adding 5-aminolevulinate and cyclizing; porphobilinogen-forming), EC 4.2.1.24
   2 5-Aminolevulinate → 2 H2O + H+ + Porphobilinogen  (cytosol)
   Genes: ECH_RS03410

4. porphobilinogen:(4-[2-carboxyethyl]-3-[carboxymethyl]pyrrol-2-yl)methyltransferase (hydrolysing), EC 2.5.1.61, 4.3.1.8
   H2O + 4 Porphobilinogen → 4 NH3 + Hydroxymethylbilane  (cytosol)
   Genes: ECH_RS02930

5. Hydroxymethylbilane hydro-lyase(cyclizing), EC 4.2.1.75
   Hydroxymethylbilane ⇌ H2O + UroporphyrinogenIII  (cytosol)
   Genes: ECH_RS01990

6. Uroporphyrinogen-III carboxy-lyase, EC 4.1.1.37
   4 H+ + UroporphyrinogenIII ⇌ 4 CO2 + CoproporphyrinogenIII  (cytosol)
   Genes: ECH_RS00160

7. Coproporphyrinogen:oxygen oxidoreductase(decarboxylating), EC 1.3.3.3
   O2 + 2 H+ + CoproporphyrinogenIII ⇌ 2 H2O + 2 CO2 + ProtoporphyrinogenIX  (cytosol)
   Genes: ECH_RS02475

8. S-Adenosyl-L-methionine:uroporphyrin-III C-methyltransferase, EC 2.1.1.107
   2 S-Adenosyl-L-methionine + UroporphyrinogenIII → 2 S-Adenosyl-homocysteine + H+ + Precorrin 2  (cytosol)

9. S-Adenosyl-L-methionine:uroporphyrin-III C-methyltransferase, EC 1.3.1.76
   NAD + Precorrin 2 → NADH + 2 H+ + Sirohydrochlorin  (cytosol)

10. S-Adenosyl-L-methionine:uroporphyrin-III C-methyltransferase, EC 4.99.1.4
   Sirohydrochlorin + Fe2+ → 2 H+ + Siroheme  (cytosol)

11. Nicotinate-nucleotide:dimethylbenzimidazole phospho-D-ribosyltransferase, EC 2.4.2.21
   Nicotinate ribonucleotide + Dimethylbenzimidazole → H+ + Niacin + alpha-Ribazole 5'-phosphate  (cytosol)

12. alpha-ribazole 5-phosphate phosphatase, EC 3.1.3.73
   H2O + alpha-Ribazole 5'-phosphate → Phosphate + alpha-Ribazole  (cytosol)

13. Adenosylcobalamin 5'-phosphate synthase, EC 2.7.8.26
   alpha-Ribazole + Adenosylcobinamide-GDP → H+ + GMP + Calomide  (cytosol)

14. Fe(II):oxygen oxidoreductase, EC 1.16.3.1
   2 H2O + 4 fe3 → O2 + 4 H+ + 4 Fe2+  (cytosol)

15. protoheme ferro-lyase (protoporphyrin-forming), EC 4.99.1.1
   Protoporphyrin + Fe2+ ⇌ Heme + 2 H+  (cytosol)
   Genes: ECH_RS01595

16. protoheme IX farnesyltransferase, EC 2.5.1.-
   H2O + Heme + Farnesyldiphosphate ⇌ PPi + H+ + hemeO  (cytosol)
   Genes: ECH_RS04105

17. ATP:cobinamide Cobeta-adenosyltransferase, EC 2.5.1.17
   ATP + H+ + Cobinamide → Triphosphate + Adenosyl cobinamide  (cytosol)

18. Adenosyl cobinamide kinase, EC 2.7.1.156
   ATP + Adenosyl cobinamide → ADP + H+ + Adenosyl cobinamide phosphate  (cytosol)

19. Adenosyl cobinamide phosphate guanyltransferase, EC 2.7.7.62
   GTP + Adenosyl cobinamide phosphate → PPi + H+ + Adenosylcobinamide-GDP  (cytosol)